Model Exported from COBRA Toolbox (emilpaulitz/PCM): MetaCyc:NAD(P)/NADPH interconversion
Organism: an organism or community that the file does not name
3 reactions and 6 genes.

1. NADPH:NAD+ oxidoreductase
   NAD+ + NADPH ⇌ NADH + NADP+  (chloroplast)

2. NADP+ 2'-phosphohydrolase, EC 3.1.3.108
   H2O, water + NADP+ → NAD+ + Orthophosphate  (chloroplast)
   Genes: Lj3g3v3188540.1
   Note: Evidence and GPR from Uniprot or BRENDA

3. ATP:NADH 2'-phosphotransferase, EC 2.7.1.86
   Adenosine 5-triphosphate + NADH → NADPH + Adenosine 5-diphosphate + H+, proton  (chloroplast)
   Genes: Potri.001G256100 or Potri.009G051500 or Potri.T085300 or Potri.011G104400 or Potri.T085900
   Note: Evidence and GPR from Uniprot or BRENDA